One subsystem of 28035.9 (emmamglass/PATHGENN), a genome-scale metabolic model of Staphylococcus lugdunensis: 7 reactions and 9 genes.
The model file names no subsystems; reactions are grouped by the subsystem or pathway that their identifiers have in BiGG, VMH, KEGG or MetaCyc, so a group may be only a fragment of its pathway.
Gene identifiers with a prefix, such as sacs:SUSAZ_05460, appear to be sequence matches in KEGG and can belong to other species.

- 4-Carboxy-4-hydroxy-2-oxoadipate ⇌ 4-Oxalomesaconate + H2O in the cytosol. 2-Hydroxy-4-oxobutane-1,2,4-tricarboxylate 2,3-hydro-lyase (EC 4.2.1.83), encoded by sacs:SUSAZ_05460.
- 4-Carboxymuconolactone + H+ → 3-oxoadipate-enol-lactone + CO2 in the cytosol. 4-Carboxymuconolactone carboxy-lyase (EC 4.1.1.44), encoded by arf:AR1Y2_2158.
- 3-oxoadipate-enol-lactone + H2O ⇌ 3-Oxoadipate + H+ in the cytosol. 4-Carboxymethylbut-3-en-4-olide enol-lactonohydrolase (EC 3.1.1.24), encoded by pll:I858_003645 or sscu:CEP64_11260 or sauo:BV401_01770.
- 2,3-Dihydroxybenzoate + H+ → CO2 + Catechol in the cytosol. 2,3-Dihydroxybenzoate carboxy-lyase (EC 4.1.1.46), encoded by npn:JI59_21770.
- O2 + Catechol → 2-Hydroxymuconic semialdehyde + H+ in the cytosol. Catechol:oxygen 2,3-oxidoreductase(decyclizing) (EC 1.13.11.2), encoded by slg:SLGD_01709 or slg:SLGD_00480.
- 3-Sulfocatechol + H2O + O2 → 2 H+ + Sulfite + 2-Hydroxymuconate in the cytosol. 2,3-dihydroxybenzenesulfonate 2,3-dioxygenase (EC 1.13.11.2), encoded by slg:SLGD_01709 or slg:SLGD_00480.
- 2-Hydroxymuconate ⇌ 4-Oxalocrotonate in the cytosol. 4-oxalocrotonate tautomerase (EC 5.3.2.-, 5.3.2.6), encoded by sln:SLUG_15360.

Genes: sacs:SUSAZ_05460, sln:SLUG_15360, arf:AR1Y2_2158, pll:I858_003645, sscu:CEP64_11260, sauo:BV401_01770, npn:JI59_21770, slg:SLGD_01709, slg:SLGD_00480

Subsystem: Benzoate degradation